Lactobacillus helveticus M3 (Tjmoutinho/Lactobacillus): Propanoate metabolism
Organism: Lactobacillus helveticus
6 reactions and 9 genes.
The model file names no subsystems; reactions are grouped by the subsystem or pathway that their identifiers have in BiGG, VMH, KEGG or MetaCyc, so a group may be only a fragment of its pathway.

1. (S)-2-Methyl-3-oxopropanoyl-CoA:pyruvate carboxyltransferase (rxn00678_c), EC 2.1.3.1
   Pyruvate + D-methylmalonyl-CoA <=> Oxaloacetate + Propionyl-CoA  (cytosol)
   Genes: 1587_._21_._peg_._1308

2. Malonyl-CoA:pyruvate carboxytransferase (rxn00258_c), EC 2.1.3.1
   Pyruvate + Malonyl-CoA <=> Acetyl-CoA + Oxaloacetate  (cytosol)
   Genes: 1587_._21_._peg_._1308

3. propanoyl-CoA:phosphate propanoyltransferase (rxn00670_c), EC 2.3.1.-, 2.3.1.222, 2.3.1.8
   Phosphate + Propionyl-CoA <=> CoA + Propionyl phosphate  (cytosol)
   Genes: 1587_._21_._peg_._699

4. ATP:propanoate phosphotransferase (rxn00985_c), EC 2.7.2.1, 2.7.2.15
   ATP + Propionate <=> ADP + Propionyl phosphate  (cytosol)
   Genes: 1587_._21_._peg_._1789 or 1587_._21_._peg_._475 or 1587_._21_._peg_._735

5. 3-oxopropanoate:NADP+ oxidoreductase (CoA-malonylating) (rxn00532_c), EC 1.2.1.-, 1.2.1.18, 1.2.1.75
   NADP + CoA + 3-Oxopropanoate <=> NADPH + H+ + Malonyl-CoA  (cytosol)
   Genes: 1587_._21_._peg_._865

6. 2-Hydroxybutyrate:NAD+ oxidoreductase (rxn00741_c), EC 1.1.1.27
   NAD + 2-Hydroxybutyrate <=> NADH + H+ + 2-Oxobutyrate  (cytosol)
   Genes: 1587_._21_._peg_._1396 or 1587_._21_._peg_._282 or 1587_._21_._peg_._920

Genes: 1587_._21_._peg_._1308, 1587_._21_._peg_._865, 1587_._21_._peg_._699, 1587_._21_._peg_._1789, 1587_._21_._peg_._475, 1587_._21_._peg_._735, 1587_._21_._peg_._1396, 1587_._21_._peg_._282, 1587_._21_._peg_._920